A KEGG organism pathway
Organism: Cobetia sp. 4B (Prokaryotes > Bacteria > other Gammaproteobacteria > Cobetia)
The steps and any description are KEGG's general ones. This genome's genes are matched to them by orthology.

Reaction sequence 1
(1) Oxaloacetate + Propanoyl-CoA <=> 2-Methylcitrate. 2-Methylcitrate + CoA <=> Propanoyl-CoA + Oxaloacetate + H2O (R00931, EC 2.3.3.5). Catalysed by 2-methylcitrate synthase: prpC (H2O77_02820).
(2) 2-Methylcitrate => 2-Methyl-trans-aconitate. 2-Methylcitrate <=> 2-Methyl-trans-aconitate + H2O (R11263, EC 4.2.1.117). Catalysed by 2-methylcitrate dehydratase (2-methyl-trans-aconitate forming): acnD (H2O77_02825).
(3) 2-Methyl-trans-aconitate <=> (Z)-But-2-ene-1,2,3-tricarboxylate (R11264, EC 5.3.3.-). Catalysed by 2-methylaconitate isomerase: prpF (H2O77_02830).
Alternative to steps 2-3: 2-Methylcitrate => (Z)-But-2-ene-1,2,3-tricarboxylate. 2-Methylcitrate <=> (Z)-But-2-ene-1,2,3-tricarboxylate + H2O (R04424, EC 4.2.1.79). Catalysed by 2-methylcitrate dehydratase: H2O77_02835.
(4) (Z)-But-2-ene-1,2,3-tricarboxylate <=> (2S,3R)-3-Hydroxybutane-1,2,3-tricarboxylate. (2S,3R)-3-Hydroxybutane-1,2,3-tricarboxylate <=> (Z)-But-2-ene-1,2,3-tricarboxylate + H2O (R04425, EC 4.2.1.99). Catalysed by aconitate hydratase 2 / 2-methylisocitrate dehydratase: acnB (H2O77_12770); aconitate hydratase A / 2-methylisocitrate dehydratase: acnA (H2O77_16055).
(5) (2S,3R)-3-Hydroxybutane-1,2,3-tricarboxylate <=> Succinate. (2S,3R)-3-Hydroxybutane-1,2,3-tricarboxylate <=> Pyruvate + Succinate (R00409, EC 4.1.3.30). Catalysed by isocitrate/methylisocitrate lyase: aceA (H2O77_14020); methylisocitrate lyase: prpB (H2O77_02815).
(6) Succinate => Fumarate. Quinone + Succinate <=> Hydroquinone + Fumarate (R02164, EC 1.3.5.1). Catalysed by succinate dehydrogenase flavoprotein subunit: H2O77_02530; succinate dehydrogenase iron-sulfur subunit: H2O77_02535; succinate dehydrogenase cytochrome b subunit: sdhC (H2O77_02520); succinate dehydrogenase membrane anchor subunit: sdhD (H2O77_02525).
(7) Fumarate => (S)-Malate. (S)-Malate <=> Fumarate + H2O (R01082, EC 4.2.1.2). Catalysed by fumarate hydratase, class I: H2O77_09960; fumarate hydratase, class II: H2O77_12385.
(8) (S)-Malate => Oxaloacetate. (S)-Malate + Quinone <=> Oxaloacetate + Hydroquinone (R00361, EC 1.1.5.4). Catalysed by malate dehydrogenase (quinone): H2O77_13660.

Reaction sequence 2
(1) S,S-Dimethyl-beta-propiothetin => Dimethyl sulfide + 3-Hydroxypropanoate. S,S-Dimethyl-beta-propiothetin + H2O <=> Dimethyl sulfide + 3-Hydroxypropanoate (R13452). Catalysed by DMSP lyase: H2O77_10855.
(2) 3-Hydroxypropanoate <=> 3-Oxopropanoate (R13457). Catalysed by 3-hydroxypropionate dehydrogenase: H2O77_10880.
(3) 3-Oxopropanoate => Acetyl-CoA. 3-Oxopropanoate + CoA + NAD+ <=> Acetyl-CoA + CO2 + NADH + H+ (R00705, EC 1.2.1.18, 1.2.1.27). Catalysed by malonate-semialdehyde dehydrogenase (acetylating) / methylmalonate-semialdehyde dehydrogenase: H2O77_06980, H2O77_07640, H2O77_10885, H2O77_12835. Alternatively: 3-Oxopropanoate + CoA + NADP+ <=> Acetyl-CoA + CO2 + NADPH + H+ (R00706, EC 1.2.1.18). Catalysed by malonate-semialdehyde dehydrogenase (acetylating) / methylmalonate-semialdehyde dehydrogenase: H2O77_06980, H2O77_07640, H2O77_10885, H2O77_12835.

Further reactions
Propenoyl-CoA <=> 3-Hydroxypropionyl-CoA. 3-Hydroxypropionyl-CoA <=> Propenoyl-CoA + H2O (R03045, EC 4.2.1.17). Catalysed by 3-hydroxyacyl-CoA dehydrogenase / enoyl-CoA hydratase / 3-hydroxybutyryl-CoA epimerase / enoyl-CoA isomerase: fadB (H2O77_02960).
Propanoyl-CoA <=> Propionyladenylate. Propionyladenylate + CoA <=> AMP + Propanoyl-CoA (R00926, EC 6.2.1.1, 6.2.1.17). Catalysed by acetyl-CoA synthetase: H2O77_02760, acs (H2O77_15065); propionyl-CoA synthetase: H2O77_08245.
Propionyladenylate <=> Propanoate. ATP + Propanoate <=> Diphosphate + Propionyladenylate (R01354, EC 6.2.1.1, 6.2.1.17). Catalysed by acetyl-CoA synthetase: H2O77_02760, acs; propionyl-CoA synthetase: H2O77_08245.
Propanoyl phosphate <=> Propanoyl-CoA. Propanoyl-CoA + Orthophosphate <=> Propanoyl phosphate + CoA (R00921, EC 2.3.1.8). Catalysed by phosphate acetyltransferase: pta (H2O77_13045).
Thiamin diphosphate + 2-Oxobutanoate => 2-(alpha-Hydroxypropyl)thiamine diphosphate. 2-Oxobutanoate + Thiamin diphosphate <=> 2-(alpha-Hydroxypropyl)thiamine diphosphate + CO2 (R10996, EC 1.2.4.4). Catalysed by 2-oxoisovalerate dehydrogenase E1 component subunit alpha: H2O77_08725; 2-oxoisovalerate dehydrogenase E1 component subunit beta: H2O77_08730.
2-(alpha-Hydroxypropyl)thiamine diphosphate + Enzyme N6-(lipoyl)lysine <=> Enzyme N6-(S-propyldihydrolipoyl)lysine + Thiamin diphosphate (R10997, EC 1.2.4.4). Catalysed by 2-oxoisovalerate dehydrogenase E1 component subunit alpha: H2O77_08725; 2-oxoisovalerate dehydrogenase E1 component subunit beta: H2O77_08730.
Enzyme N6-(S-propyldihydrolipoyl)lysine => Enzyme N6-(dihydrolipoyl)lysine + Propanoyl-CoA. Propanoyl-CoA + Enzyme N6-(dihydrolipoyl)lysine <=> CoA + Enzyme N6-(S-propyldihydrolipoyl)lysine (R10998, EC 2.3.1.168). Catalysed by 2-oxoisovalerate dehydrogenase E2 component (dihydrolipoyl transacylase): H2O77_08735.
Enzyme N6-(dihydrolipoyl)lysine => Enzyme N6-(lipoyl)lysine. Enzyme N6-(dihydrolipoyl)lysine + NAD+ <=> Enzyme N6-(lipoyl)lysine + NADH + H+ (R07618, EC 1.8.1.4). Catalysed by dihydrolipoyl dehydrogenase: lpdA (H2O77_02550), H2O77_06045.
Propenoyl-CoA => Propanoyl-CoA. Propanoyl-CoA + NADP+ <=> Propenoyl-CoA + NADPH + H+ (R00919, EC 1.3.1.-). Catalysed by acrylyl-CoA reductase (NADPH): H2O77_15510.
3-Oxopropanoate <=> beta-Alanine. L-Alanine + 3-Oxopropanoate <=> Pyruvate + beta-Alanine (R00907, EC 2.6.1.18). Catalysed by beta-alanine--pyruvate transaminase: H2O77_07645.
beta-Alanine <=> 3-Oxopropanoate. beta-Alanine + 2-Oxoglutarate <=> 3-Oxopropanoate + L-Glutamate (R00908, EC 2.6.1.19). Catalysed by 4-aminobutyrate aminotransferase / (S)-3-amino-2-methylpropionate transaminase / 5-aminovalerate transaminase: gabT (H2O77_09630).
Acetyl-CoA => Malonyl-CoA. ATP + Acetyl-CoA + HCO3- <=> ADP + Orthophosphate + Malonyl-CoA (R00742, EC 6.4.1.2). Catalysed by acetyl-CoA carboxylase, biotin carboxylase subunit: accC (H2O77_04040); acetyl-CoA carboxylase carboxyl transferase subunit alpha: accA (H2O77_15910); acetyl-CoA carboxylase carboxyl transferase subunit beta: H2O77_05090; acetyl-CoA carboxylase biotin carboxyl carrier protein: H2O77_04045.
Malonyl-CoA => Acetyl-CoA. Malonyl-CoA <=> Acetyl-CoA + CO2 (R00233, EC 4.1.1.9). Catalysed by malonyl-CoA decarboxylase: H2O77_09675.
(S)-Methylmalonate semialdehyde => Propanoyl-CoA. (S)-Methylmalonate semialdehyde + CoA + NAD+ <=> Propanoyl-CoA + CO2 + NADH + H+ (R00935, EC 1.2.1.27). Catalysed by malonate-semialdehyde dehydrogenase (acetylating) / methylmalonate-semialdehyde dehydrogenase: H2O77_06980, H2O77_07640, H2O77_10885, H2O77_12835.
Succinate <=> Succinyl-CoA. ATP + Succinate + CoA <=> ADP + Orthophosphate + Succinyl-CoA (R00405, EC 6.2.1.5). Catalysed by succinyl-CoA synthetase alpha subunit: sucD (H2O77_02560); succinyl-CoA synthetase beta subunit: sucC (H2O77_02555).
Glycerone phosphate => Methylglyoxal. Glycerone phosphate <=> Methylglyoxal + Orthophosphate (R01016, EC 4.2.3.3). Catalysed by methylglyoxal synthase: H2O77_04215.
Methylglyoxal => Hydroxyacetone. Methylglyoxal + NADPH + H+ <=> Hydroxyacetone + NADP+ (R02528, EC 1.1.1.-). Catalysed by NADP-dependent alcohol dehydrogenase: H2O77_12660.

This pathway is Propanoate metabolism - Cobetia sp. 4B.
KEGG pathway cobb00640
Class: Metabolism > Carbohydrate metabolism

Modules complete in this genome
Dimethylsulfoniopropionate (DMSP) degradation, cleavage pathway, DMSP => acetyl-CoA (M00991)
Methylcitrate cycle (M00982)
